Cardiolipin Biosynthesis CL(a-15:0/18:0/a-21:0/i-24:0) (SMP0239819)

Organism: Homo sapiens
Category: Metabolite Pathway / Metabolic

Reactions among these elements
1. Dihydroxyacetone phosphate + NADH => Glycerol 3-phosphate + NAD; catalysed by Glycerol-3-phosphate dehydrogenase [NAD(+)], cytoplasmic (GPD1)

Proteins
Glycerol-3-phosphate dehydrogenase [NAD(+)], cytoplasmic (GPD1, P21695); 1-Acyl-sn-glycerol-3-phosphate acyltransferase epsilon (AGPAT5, Q9NUQ2); Phosphatidate cytidylyltransferase 2 (CDS2, O95674); CDP-diacylglycerol--glycerol-3-phosphate 3-phosphatidyltransferase, mitochondrial (PGS1, Q32NB8); Phosphatidylglycerophosphatase and protein-tyrosine phosphatase 1 (PTPMT1, Q8WUK0); Cardiolipin synthase (CRLS1, Q9UJA2); Glycerol-3-phosphate acyltransferase

Genes in the diagram
GPAM

Metabolites
Anteisopentadecanoyl-CoA; CDP-DG(a-21:0/i-24:0); Coenzyme A; Cytidine monophosphate; Cytidine triphosphate; Dihydroxyacetone phosphate; Glycerol 3-phosphate; Hydrogen Ion; NAD; NADH; PG(16:0/16:0); Phosphate; Pyrophosphate; Stearoyl-CoA; Water

Description
Cardiolipin (CL) is an important component of the inner mitochondrial membrane where it constitutes about 20% of the total lipid composition. It is essential for the optimal function of numerous enzymes that are involved in mitochondrial energy metabolism (Wikipedia). Cardiolipin biosynthesis occurs mainly in the mitochondria, but there also exists an alternative synthesis route for CDP-diacylglycerol that takes place in the endoplasmic reticulum. This second route may supplement this pathway. All membrane-localized enzymes are coloured dark green in the image. First, dihydroxyacetone phosphate (or glycerone phosphate) from glycolysis is used by the cytosolic enzyme glycerol-3-phosphate dehydrogenase [NAD(+)] to synthesize sn-glycerol 3-phosphate. Second, the mitochondrial outer membrane enzyme glycerol-3-phosphate acyltransferase esterifies an acyl-group to the sn-1 position of sn-glycerol 3-phosphate to form 1-acyl-sn-glycerol 3-phosphate (lysophosphatidic acid or LPA). Third, the enzyme 1-acyl-sn-glycerol-3-phosphate acyltransferase converts LPA into phosphatidic acid (PA or 1,2-diacyl-sn-glycerol 3-phosphate) by esterifying an acyl-group to the sn-2 position of the glycerol backbone. PA is then transferred to the inner mitochondrial membrane to continue cardiolipin synthesis. Fourth, magnesium-dependent phosphatidate cytidylyltransferase catalyzes the conversion of PA into CDP-diacylglycerol. Fifth, CDP-diacylglycerol--glycerol-3-phosphate 3-phosphatidyltransferase synthesizes phosphatidylglycerophosphate (PGP). Sixth, phosphatidylglycerophosphatase and protein-tyrosine phosphatase dephosphorylates PGP to form phosphatidylglycerol (PG). Last, cardiolipin synthase catalyzes the synthesis of cardiolipin by transferring a phosphatidyl group from a second CDP-diacylglycerol to PG. It requires a divalent metal cation cofactor.

References
PMID 16678169, PMID 21173190, PMID 22409430, PMID 18238778, PMID 16460752, PMID 24549054, PMID 7772607, PMID 14702039, PMID 17974005